Gut microbiome atlas model msp_0610: Steroid hormone biosynthesis
Organism: Fusobacterium nucleatum subsp. animalis (metagenomic species pangenome msp_0610)
4 reactions.
The model file names no subsystems; reactions are grouped by the subsystem or pathway that their identifiers have in BiGG, VMH, KEGG or MetaCyc, so a group may be only a fragment of its pathway.

1. Cortolone:NAD+ oxidoreductase, EC 1.1.1.53
   NADH + H+ + Urocortisone -> NAD + Cortolone  (cytosol)

2. Cortol:NAD+ oxidoreductase, EC 1.1.1.53
   NADH + H+ + Urocortisol -> NAD + Cortol  (cytosol)

3. 3alpha,20alpha,21-Trihydroxy-5beta-pregnane-11-one:NAD+, EC 1.1.1.53
   NADH + H+ + 5beta-Pregnane-3alpha,21-diol-11,20-dione -> NAD + 3alpha,20alpha,21-Trihydroxy-5beta-pregnane-11-one  (cytosol)

4. Pregnanediol:NAD+ oxidoreductase, EC 1.1.1.53
   NADH + H+ + 3alpha-Hydroxy-5beta-pregnane-20-one -> NAD + Diol  (cytosol)